ME_matrix_GlcAer_WT (opencobra/cobratoolbox): Exchange/demand reaction
Organism: an organism or community that the file does not name
192 reactions.
The model file names no subsystems; reactions are grouped by the subsystem or pathway that their identifiers have in BiGG, VMH, KEGG or MetaCyc, so a group may be only a fragment of its pathway.

Boundary reactions, no compartment, leaves the system: 4hba; 5'-deoxyribose.

Boundary reactions, extracellular space, leaves the system: 12ppd-S; 15dap; Meso-2,6-Diaminoheptanedioate; 2ddglcn; 4-Aminobutanoate; 4-Hydroxyphenylacetaldehyde; ac; acac; Acetaldehyde; N-Acetyl-D-galactosamine; N-Acetyl-D-glucosamine; N-Acetyl-D-mannosamine; acnam; ade; adn; Adenosylcobalamin; akg; ala-D; ala-L; D-Alanyl-D-alanine; Allantoin; AMP C10H12N5O7P; arab-L; arg-L; asn-L; aso3; asp-L; but; Butanesulfonate; cbi; cd2; cgly; chol; cit; CMP C9H12N3O8P; crn; csn; cynt; cys-L; cytd; dad-2; dcyt; ddca; dgsn; din; dms; dmso; dopa; DTMP C10H13N2O8P; duri; etha; Ethanesulfonate; etoh; fald; Ferrichrome; for; fru; fruur; fuc-L; fum; g6p; gal; galct-D; galctn-D; galt; galur; gam; Gamma-butyrobetaine; glcn; glcr; D-Glucuronate; gln-L; glu-L; gly; glyb; Glycerol 3-phosphate; glyc; Glycolate C2H3O3; gsn; Oxidized glutathione; Reduced glutathione; GTP C10H12N5O14P3; gua; h2; h2o2; hdca; hg2; his-L; hom-L; hxan; idon-L; ile-L; Indole; Myo-Inositol; ins; Isethionic acid; lac-D; lac-L; lcts; leu-L; lys-L; lyx-L; mal-D; mal-L; malt; Maltohexaose; Maltotriose C18H32O16; D-Mannose 6-phosphate; man; melib; met-D; met-L; metsox-R-L; metsox-S-L; mnl; mso3; n2o; nac; ni2; NMN C11H14N2O8P; no2; no3; no; Octadecanoate (n-C18:0); Octadecenoate (n-C18:1); orn; orot; peamn; phe-L; Protoheme C34H30FeN4O4; pnto-R; ppa; ppal; pppn; ppt; pro-L; ptrc; pyr; rib-D; rmn; sbt-D; ser-D; ser-L; skm; so3; spmd; succ; sucr; Sulfoacetate; taur.

Boundary reactions, extracellular space, leaves the system: thm; thr-L; thym; thymd; tma; tmao; tre; trp-L; tsul; Tetradecanoate (n-C14:0); tym; tyr-L; ura; Urea CH4N2O; uri; val-L; xan; xtsn; xyl-D.

Boundary reactions, extracellular space, both ways: ca2; cbl1; cl; CO2; Co2+; cu2; fe2; fe3; H2O; h2s; H+; k; mg2; mn2; mobd; Sodium; Ammonium; so4; zn2.

Boundary reactions, extracellular space, enters the system: O2; Phosphate.